One subsystem of JX_bin_23_pep (JianfengLiu1/Biohydrogen_GEMs_iMeta), a genome-scale metabolic model of an organism or community that the file does not name: 5 reactions and 2 genes.
The model file names no subsystems; reactions are grouped by the subsystem or pathway that their identifiers have in BiGG, VMH, KEGG or MetaCyc, so a group may be only a fragment of its pathway.

1. A6PAG
   ATP + D-Galactose → ADP + D-Galactose 6-phosphate + H+  (cytosol)

2. A6PAG2
   ATP + Beta D-Galactose → ADP + D-Galactose 6-phosphate + H+  (cytosol)

3. CD6P
   CTP + D-Fructose 6-phosphate → CDP + D-Fructose 1,6-bisphosphate + H+  (cytosol)
   Genes: JX_bin_23_GM000719 or JX_bin_23_GM001156

4. ID6P
   D-Fructose 6-phosphate + ITP → D-Fructose 1,6-bisphosphate + H+ + IDP  (cytosol)
   Genes: JX_bin_23_GM000719 or JX_bin_23_GM001156

5. UTP:D-fructose-6-phosphate 1-phosphotransferase EC:2.7.1.11
   D-Fructose 6-phosphate + UTP → D-Fructose 1,6-bisphosphate + H+ + UDP  (cytosol)
   Genes: JX_bin_23_GM000719 or JX_bin_23_GM001156

Genes: JX_bin_23_GM000719, JX_bin_23_GM001156

Subsystem: Fructose and mannose metabolism